Model Exported from COBRA Toolbox (emilpaulitz/PCM): genome-scale metabolic model of an organism or community that the file does not name
File Medicago_truncatula.pcm.v1.xml in the GitHub repository emilpaulitz/PCM.

The model has 1303 reactions, 1241 metabolites and 1161 genes. Metabolites by compartment: chloroplast 954, chloroplastMembrane 101, plastoglobuli 96, cytosol 77, outerChloroplastEnvelopeMembrane 12, thylakoidLumen 1.

Subsystems (reactions, genes):
- SLIME pseudo reaction: 210, 0
- Reactions with no subsystem: 94, 191
- transport: 82, 5
- export: 52, 0
- 2-Oxocarboxylic acid metabolism: 50, 60
- fatty acid synthesis: 50, 28
- Nucleotide metabolism: 49, 50
- Purine metabolism: 38, 56
- Carotenoid metabolism: 36, 14
- Pyrimidine metabolism: 35, 61
- porphyrin and chlorophyll metabolism: 30, 36
- Arginine and proline metabolism: 29, 62
- Cysteine and methionine metabolism: 28, 36
- import: 25, 0
- Alanine, aspartate and glutamate metabolism: 23, 45
- Valine, leucine and isoleucine biosynthesis: 22, 19
- Starch and sucrose metabolism: 22, 40
- terpenoid backbone biosynthesis: 21, 39
- exchange: 21, 0
- lipid remodeling, cold stress: 20, 1
- Pyruvate metabolism: 19, 42
- Calvin-Benson cycle: 19, 45
- Aminoacyl-tRNA biosynthesis: 19, 16
- Glycine, serine and threonine metabolism: 18, 32
- Valine, leucine and isoleucine degradation: 16, 46
- galactolipid synthesis, prokaryotic pathway: 16, 2
- Glycolysis / Gluconeogenesis: 15, 36
- Phenylalanine, tyrosine and tryptophan biosynthesis: 15, 27
- pseudo reaction: 13, 0
- Pantothenate and CoA biosynthesis: 13, 15
- Histidine metabolism: 13, 16
- Ubiquinone and other terpenoid-quinone biosynthesis: 13, 4
- Glyoxylate and dicarboxylate metabolism: 11, 22
- MetaCyc:gluconeogenesis I: 11, 26
- Riboflavin metabolism: 11, 6
- Nicotinate and nicotinamide metabolism: 11, 40
- MetaCyc:glycolysis I (from glucose 6-phosphate): 11, 28
- Fructose and mannose metabolism: 11, 30
- MetaCyc:Calvin-Benson-Bassham cycle: 11, 35
- Phylloquinone biosynthesis: 11, 0
- MetaCyc:glycolysis II (from fructose 6-phosphate): 10, 26
- glycerophospholipid metabolism: 10, 14
- MetaCyc:L-histidine biosynthesis: 10, 10
- MetaCyc:L-arginine biosynthesis II (acetyl cycle): 10, 21
- Butanoate metabolism: 9, 32
- Pentose phosphate pathway: 9, 12
- Galactose metabolism: 9, 11
- Glucosinolate biosynthesis: 9, 4
- MetaCyc:methylerythritol phosphate pathway II: 9, 15
- Nitrogen metabolism: 8, 10
- Water-water cycle: 8, 58
- Glutathione metabolism: 8, 15
- MetaCyc:Rubisco shunt: 8, 25
- MetaCyc:glycolysis IV: 8, 23
- Propanoate metabolism: 8, 18
- Oxidative phosphate pentose cycle: 8, 16
- Selenocompound metabolism: 8, 15
- Thiamine metabolism: 8, 9
- Tryptophan metabolism: 8, 45
- Strigol biosynthesis: 8, 4
- MetaCyc:L-valine biosynthesis: 7, 8
- Lightreactions: 7, 95
- photorespiration: 7, 19
- Lysine biosynthesis: 7, 10
- MetaCyc:L-lysine biosynthesis VI: 7, 11
- MetaCyc:sucrose biosynthesis I (from photosynthesis): 7, 24
- Shikimate Pathway: 7, 8
- IMP synthesis: 7, 11
- Ascorbate and aldarate metabolism: 7, 19
- Cyanoamino acid metabolism: 7, 11
- MetaCyc:2-carboxy-1,4-naphthoquinol biosynthesis: 7, 0
- Biosynthesis of various nucleotide sugars: 7, 17
- MetaCyc:NAD de novo biosynthesis I: 6, 6
- MetaCyc:L-tryptophan biosynthesis: 6, 13
- MetaCyc:L-leucine biosynthesis: 6, 7
- MetaCyc:methylerythritol phosphate pathway I: 6, 12
- starch degradation: 6, 10
- glycerolipid metabolism: 6, 6
- terpenoid backbone biosynthesis, MEP/DOXP pathway: 6, 11
- THF biosynthesis: 6, 2
- MetaCyc:tetrahydrofolate biosynthesis II: 6, 6
- MetaCyc:1,4-dihydroxy-2-naphthoate biosynthesis II (plants): 6, 0
- C5-Branched dibasic acid metabolism: 5, 5
- MetaCyc:flavin biosynthesis I (bacteria and plants): 5, 2
- Sulfur metabolism: 5, 7
- Inositol phosphate metabolism: 5, 5
- MetaCyc:L-leucine degradation I: 5, 15
- MetaCyc:inosine-5'-phosphate biosynthesis II: 5, 8
- MetaCyc:chorismate biosynthesis from 3-dehydroquinate: 5, 3
- MetaCyc:L-ornithine biosynthesis I: 5, 7
- MetaCyc:sucrose biosynthesis II: 5, 15
- ABA precursors: 5, 5
- MetaCyc:D-galactose degradation I (Leloir pathway): 5, 7
- starch synthesis: 5, 12
- galactolipid synthesis, eukaryotic pathway: 5, 1
- Plastoquinone biosynthesis: 5, 5
- MetaCyc:pyrimidine deoxyribonucleotides de novo biosynthesis I: 5, 3
- MetaCyc:pyrimidine deoxyribonucleotides de novo biosynthesis II: 5, 3
- Porphyrin metabolism: 5, 8
- Biotin metabolism: 5, 3
- MetaCyc:adenosine nucleotides degradation I: 5, 9
- MetaCyc:NAD salvage (plants): 5, 36
- MetaCyc:nitrogen remobilization from senescing leaves: 4, 12
- MetaCyc:pyrimidine ribonucleotides interconversion: 4, 2
- MetaCyc:L-citrulline biosynthesis: 4, 8
- MetaCyc:TCA cycle II (plants and fungi): 4, 9
- MetaCyc:TCA cycle variation V (plant): 4, 9
- MetaCyc:seleno-amino acid biosynthesis (plants): 4, 10
- MetaCyc:pentose phosphate pathway (oxidative branch) I: 4, 9
- MetaCyc:gamma-glutamyl cycle (plant pathway): 4, 7
- MetaCyc:5-aminoimidazole ribonucleotide biosynthesis I: 4, 3
- MetaCyc:L-arginine biosynthesis I (via L-ornithine): 4, 10
- MetaCyc:urea cycle: 4, 10
- MetaCyc:L-valine degradation I: 4, 25
- MetaCyc:UMP biosynthesis I: 4, 7
- MetaCyc:L-phenylalanine biosynthesis II: 4, 7
- MetaCyc:L-isoleucine degradation I: 4, 15
- MetaCyc:tetrapyrrole biosynthesis I (from glutamate): 4, 8
- MetaCyc:UDP-N-acetyl-D-glucosamine biosynthesis II: 4, 8
- MetaCyc:starch biosynthesis: 4, 13
- MetaCyc:sucrose degradation II (sucrose synthase): 4, 7
- MetaCyc:3,8-divinyl-chlorophyllide a biosynthesis I (aerobic, light-dependent): 4, 7
- MetaCyc:heme b biosynthesis I (aerobic): 4, 7
- MetaCyc:dTDP-beta-L-rhamnose biosynthesis: 4, 7
- MetaCyc:stachyose degradation: 4, 7
- MetaCyc:palmitate biosynthesis II (type II fatty acid synthase): 4, 2
- MetaCyc:palmitate biosynthesis III: 4, 2
- cytokinin biosynthesis: 4, 0
- MetaCyc:S-methyl-5-thio-alpha-D-ribose 1-phosphate degradation I: 4, 6
- Tyrosine metabolism: 4, 16
- MetaCyc:vitamin E biosynthesis (tocopherols): 4, 4
- MetaCyc:NAD salvage pathway V (PNC V cycle): 4, 35
- MetaCyc:Inorganic Nitrogen Assimilation: 3, 11
- MetaCyc:adenosine ribonucleotides de novo biosynthesis: 3, 3
- MetaCyc:guanosine ribonucleotides de novo biosynthesis: 3, 2
- MetaCyc:glyoxylate cycle: 3, 6
- MetaCyc:L-phenylalanine degradation III: 3, 11
- MetaCyc:L-tyrosine biosynthesis II: 3, 3
- MetaCyc:pentose phosphate pathway (non-oxidative branch) I: 3, 7
- MetaCyc:mevalonate pathway I (eukaryotes and bacteria): 3, 9
- MetaCyc:purine deoxyribonucleosides salvage: 3, 2
- MetaCyc:photorespiration I: 3, 11
- MetaCyc:photorespiration III: 3, 11
- MetaCyc:ornithine-citrulline shuttle: 3, 10
- Fatty acid metabolism: 3, 7
- MetaCyc:L-isoleucine biosynthesis I (from threonine): 3, 6
- Lysine degradation: 3, 11
- MetaCyc:glucose and glucose-1-phosphate degradation: 3, 4
- MetaCyc:assimilatory sulfate reduction II: 3, 5
- sulfur assimilation: 3, 5
- MetaCyc:D-galactose detoxification: 3, 7
- lysine synthesis: 3, 4
- MetaCyc:jasmonic acid biosynthesis: 3, 4
- Redox cofactors: 3, 2
- MetaCyc:NAD(P)/NADPH interconversion: 3, 6
- Exchange and demand reactions: 3, 0
- Pentose and glucuronate interconversions: 3, 6
- MetaCyc:pyrimidine ribonucleosides salvage I: 3, 5
- MetaCyc:L-tyrosine degradation I: 3, 12
- MetaCyc:pyrimidine deoxyribonucleotide phosphorylation: 3, 3
- Vitamin B6 metabolism: 3, 7
- alpha-Linolenic acid metabolism: 3, 4
- MetaCyc:phytyl diphosphate biosynthesis: 3, 4
- Phenylpropanoid biosynthesis: 3, 11
- MetaCyc:phylloquinol biosynthesis: 3, 1
- MetaCyc:pyrimidine deoxyribonucleosides salvage: 3, 3
- MetaCyc:uracil degradation I (reductive): 3, 1
- Steroid biosynthesis: 3, 15
- MetaCyc:ketogenesis: 3, 11
- Chlorocyclohexane and chlorobenzene degradation: 3, 3
- MetaCyc:allantoin degradation to ureidoglycolate II (ammonia producing): 3, 5
- MetaCyc:L-glutamate degradation IV: 3, 12
- MetaCyc:5-deoxystrigol biosynthesis: 3, 3
- MetaCyc:ammonia assimilation cycle II: 2, 11
- MetaCyc:glutamate-glutamine shuttle: 2, 11
- MetaCyc:ammonia assimilation cycle I: 2, 8
- MetaCyc:glutathione-peroxide redox reactions: 2, 4
- MetaCyc:UTP and CTP de novo biosynthesis: 2, 2
- MetaCyc:ethanol degradation II: 2, 2
- MetaCyc:L-alanine degradation II (to D-lactate): 2, 4
- MetaCyc:reactive oxygen species degradation: 2, 5
- MetaCyc:malate-oxaloacetate shuttle II: 2, 2
- MetaCyc:L-homoserine biosynthesis: 2, 6
- MetaCyc:CMP phosphorylation: 2, 1
- MetaCyc:L-cysteine biosynthesis I: 2, 5
- MetaCyc:glutathione biosynthesis: 2, 3
- MetaCyc:beta-alanine biosynthesis II: 2, 1
- MetaCyc:L-citrulline degradation: 2, 4
- MetaCyc:L-threonine biosynthesis: 2, 5
- MetaCyc:L-serine biosynthesis I: 2, 4
- MetaCyc:3-dehydroquinate biosynthesis I: 2, 5
- MetaCyc:GDP-mannose biosynthesis: 2, 4
- MetaCyc:sucrose degradation III (sucrose invertase): 2, 3
- MetaCyc:L-Ndelta-acetylornithine biosynthesis: 2, 0
- MetaCyc:L-arginine degradation VI (arginase 2 pathway): 2, 0
- MetaCyc:L-proline biosynthesis III (from L-ornithine): 2, 0
- MetaCyc:beta-carotene biosynthesis: 2, 1
- MetaCyc:L-methionine biosynthesis II: 2, 5
- MetaCyc:S-adenosyl-L-methionine salvage II: 2, 6
- MetaCyc:violaxanthin, antheraxanthin and zeaxanthin interconversion: 2, 2
- MetaCyc:neoxanthin biosynthesis: 2, 3
- MetaCyc:zeaxanthin biosynthesis: 2, 3
- MetaCyc:GDP-alpha-D-glucose biosynthesis: 2, 4
- MetaCyc:UDP-alpha-D-glucose biosynthesis: 2, 4
- MetaCyc:cyanate degradation: 2, 3
- MetaCyc:assimilatory sulfate reduction IV: 2, 4
- NAD synthesis: 2, 1
- pyruvate decarboxylation: 2, 8
- lysophosphatidic acid synthesis, chloroplast: 2, 1
- phosphatidic acid synthesis, chloroplast: 2, 0
- diacylglycerol synthesis, chloroplast: 2, 0
- phosphatidylglycerol synthesis, chloroplast: 2, 1
- lipid remodeling, heat shock stress: 2, 0
- oxylipin metabolism: 2, 3
- MetaCyc:trans, trans-farnesyl diphosphate biosynthesis: 2, 0
- MetaCyc:alpha-carotene biosynthesis: 2, 1
- MetaCyc:4-aminobenzoate biosynthesis I: 2, 0
- MetaCyc:nitric oxide biosynthesis I (plants): 2, 1
- MetaCyc:gamma-glutamyl cycle: 2, 4
- MetaCyc:pyrimidine salvage pathway: 2, 4
- MetaCyc:methylglyoxal degradation I: 2, 4
- MetaCyc:methylglyoxal degradation VIII: 2, 4
- MetaCyc:lysine degradation II: 2, 8
- MetaCyc:tetrahydrofolate biosynthesis I: 2, 2
- MetaCyc:4-amino-2-methyl-5-diphosphomethylpyrimidine biosynthesis I: 2, 6
- MetaCyc:trans-lycopene biosynthesis II (oxygenic phototrophs and green sulfur bacteria): 2, 6
- Salicylic acid biosynthesis: 2, 0
- MetaCyc:UDP-alpha-D-galacturonate biosynthesis II (from D-galacturonate): 2, 3
- MetaCyc:UTP and CTP dephosphorylation I: 2, 1
- MetaCyc:phosphopantothenate biosynthesis I: 2, 2
- Degradation of aromatic compounds: 2, 2
- Phosphonate and phosphinate metabolism: 2, 6
- Styrene degradation: 2, 37
- MetaCyc:mannitol biosynthesis: 2, 4
- MetaCyc:coenzyme A biosynthesis II (eukaryotic): 2, 2
- MetaCyc:pseudouridine degradation: 2, 9
- MetaCyc:allantoin degradation to glyoxylate II: 2, 3
- MetaCyc:biotin biosynthesis from 8-amino-7-oxononanoate I: 2, 2
- Polyketide sugar unit biosynthesis: 2, 3
- MetaCyc:6-hydroxymethyl-dihydropterin diphosphate biosynthesis I: 2, 4
- MetaCyc:allantoin degradation to ureidoglycolate I (urea producing): 2, 2
- MetaCyc:4-aminobutanoate degradation I: 2, 5
- MetaCyc:S-methyl-5'-thioadenosine degradation I: 2, 4
- MetaCyc:cyanide detoxification I: 2, 6
- Sphingolipid metabolism: 2, 5
- MetaCyc:L-glutamate biosynthesis V: 1, 5
- MetaCyc:L-glutamate biosynthesis IV: 1, 2
- MetaCyc:glycine degradation: 1, 1
- MetaCyc:L-glutamine degradation I: 1, 6
- MetaCyc:L-alanine biosynthesis II: 1, 2
- MetaCyc:L-alanine degradation III: 1, 2
- MetaCyc:superoxide radicals degradation: 1, 3
- MetaCyc:malate-oxaloacetate shuttle I: 1, 1
- MetaCyc:L-aspartate biosynthesis: 1, 2
- MetaCyc:L-aspartate degradation I: 1, 2
- MetaCyc:glycerol-3-phosphate shuttle: 1, 2
- MetaCyc:adenosine deoxyribonucleotides de novo biosynthesis I: 1, 1
- MetaCyc:photosynthesis light reactions I (plastocyanin): 1, 2
- MetaCyc:homocysteine and cysteine interconversion: 1, 1
- MetaCyc:L-phenylalanine biosynthesis III (cytosolic, plants): 1, 5
- MetaCyc:gallate biosynthesis: 1, 0
- MetaCyc:L-proline biosynthesis I (from L-glutamate): 1, 0
- MetaCyc:L-proline degradation I: 1, 0
- MetaCyc:abscisic acid biosynthesis: 1, 2
- MetaCyc:ascorbate glutathione cycle: 1, 1
- MetaCyc:CO2 fixation into oxaloacetate (anaplerotic): 1, 2
- MetaCyc:sulfate activation for sulfonation: 1, 3
- UMP synthesis: 1, 2
- MetaCyc:L-glutamine biosynthesis I: 1, 6
- glutamine synthesis: 1, 6
- THF recycling: 1, 1
- MetaCyc:nitrate reduction II (assimilatory): 1, 1
- nitrate assimilation: 1, 1
- pyrophosphate recycling: 1, 1
- PRPP synthesis: 1, 4
- MetaCyc:UDP-alpha-D-galactose biosynthesis: 1, 1
- UDP-galactose synthesis: 1, 1
- CDP-diacylglycerol synthesis, chloroplast: 1, 1
- phosphatidylglycerophosphate synthesis, chloroplast: 1, 1
- sulfolipid synthesis, prokaryotic pathway: 1, 1
- MetaCyc:sulfoquinovosyl diacylglycerol biosynthesis: 1, 1
- sulfolipid synthesis, eukaryotic pathway: 1, 0
- MetaCyc:geranyl diphosphate biosynthesis: 1, 0
- MetaCyc:polyisoprenoid biosynthesis: 1, 0
- MetaCyc:geranylgeranyl diphosphate biosynthesis: 1, 0
- MetaCyc:plaunotol biosynthesis: 1, 0
- MetaCyc:lutein biosynthesis: 1, 1
- MetaCyc:L-asparagine biosynthesis I: 1, 0
- MetaCyc:trans-zeatin biosynthesis: 1, 0
- MetaCyc:adenine and adenosine salvage II: 1, 1
- MetaCyc:3-(4-hydroxyphenyl)pyruvate biosynthesis: 1, 2
- MetaCyc:glutathione degradation: 1, 2
- MetaCyc:phytate degradation I: 1, 3
- MetaCyc:D-myo-inositol (1,4,5)-trisphosphate degradation: 1, 3
- MetaCyc:myo-inositol biosynthesis: 1, 3
- MetaCyc:guanosine deoxyribonucleotides de novo biosynthesis I: 1, 1
- MetaCyc:lysine degradation III: 1, 4
- MetaCyc:detoxification of reactive carbonyls in chloroplasts: 1, 6
- MetaCyc:methylglyoxal degradation III: 1, 6
- MetaCyc:putrescine degradation IV: 1, 2
- MetaCyc:glycine betaine biosynthesis III (plants): 1, 1
- MetaCyc:thiamine diphosphate biosynthesis IV (eukaryotes): 1, 1
- MetaCyc:hydroxymethylpyrimidine salvage: 1, 1
- MetaCyc:selenate reduction: 1, 3
- Chloroalkane and chloroalkene degradation: 1, 1
- Limonene degradation: 1, 1
- Carotenoid biosynthesis: 1, 4
- MetaCyc:D-sorbitol degradation I: 1, 1
- MetaCyc:nonaprenyl diphosphate biosynthesis II: 1, 0
- MetaCyc:salicylate biosynthesis I: 1, 0
- MetaCyc:salicylate biosynthesis II: 1, 0
- MetaCyc:pyrimidine nucleobases salvage I: 1, 1
- MetaCyc:L-glutamate degradation I: 1, 2
- MetaCyc:vitamin E biosynthesis (tocotrienols): 1, 2
- Diterpenoid biosynthesis: 1, 1
- MetaCyc:ent-kaurene biosynthesis I: 1, 1
- MetaCyc:coumarin biosynthesis (via 2-coumarate): 1, 1
- MetaCyc:phytosterol biosynthesis (plants): 1, 1
- Benzoate degradation: 1, 4
- MetaCyc:L-arginine degradation I (arginase pathway): 1, 0
- MetaCyc:L-ornithine biosynthesis II: 1, 0
- MetaCyc:guanosine nucleotides degradation I: 1, 1
- MetaCyc:guanosine nucleotides degradation II: 1, 1
- MetaCyc:salidroside biosynthesis: 1, 1
- MetaCyc:hexaprenyl diphosphate biosynthesis: 1, 1
- MetaCyc:heptaprenyl diphosphate biosynthesis: 1, 1
- Pinene, camphor and geraniol degradation: 1, 1
- MetaCyc:plastoquinol-9 biosynthesis I: 1, 1
- Sesquiterpenoid and triterpenoid biosynthesis: 1, 1
- Flavonoid biosynthesis: 1, 5
- MetaCyc:octaprenyl diphosphate biosynthesis: 1, 13
- MetaCyc:L-arginine degradation X (arginine monooxygenase pathway): 1, 28
- MetaCyc:indole-3-acetate biosynthesis II: 1, 28
- MetaCyc:pyrimidine deoxyribonucleotides dephosphorylation: 1, 0
- MetaCyc:1D-myo-inositol hexakisphosphate biosynthesis III (Spirodela polyrrhiza): 1, 0
- MetaCyc:UDP-beta-L-arabinose biosynthesis I (from UDP-alpha-D-xylose): 1, 4
- MetaCyc:UDP-alpha-D-galacturonate biosynthesis I (from UDP-D-glucuronate): 1, 9
- MetaCyc:phosphatidylethanolamine biosynthesis II: 1, 5
- MetaCyc:pyrimidine ribonucleosides salvage II: 1, 2
- MetaCyc:UDP-alpha-D-xylose biosynthesis: 1, 9
- MetaCyc:urea degradation II: 1, 1
- MetaCyc:GDP-L-fucose biosynthesis II (from L-fucose): 1, 2
- Aminobenzoate degradation: 1, 0
- MetaCyc:VTC2 cycle: 1, 3
- Steroid hormone biosynthesis: 1, 16
- Anthocyanin biosynthesis: 1, 22
- MetaCyc:anthocyanidin modification (Arabidopsis): 1, 22
- MetaCyc:GDP-L-fucose biosynthesis I (from GDP-D-mannose): 1, 2
- MetaCyc:L-asparagine degradation I: 1, 8
- MetaCyc:guanine and guanosine salvage III: 1, 0
- MetaCyc:4-aminobutanoate degradation IV: 1, 3
- MetaCyc:pyruvate fermentation to (S)-lactate: 1, 2
- MetaCyc:heme a biosynthesis: 1, 1
- Lipopolysaccharide biosynthesis: 1, 2
- MetaCyc:fructose 2,6-bisphosphate biosynthesis: 1, 4
- MetaCyc:cyanide degradation: 1, 2
- MetaCyc:cinnamate esters biosynthesis: 1, 19
- MetaCyc:D-mannose degradation I: 1, 2
- MetaCyc:mannitol degradation II: 1, 2
- MetaCyc:coniferin metabolism: 1, 0
- MetaCyc:glycerol degradation I: 1, 2
- MetaCyc:UDP-beta-L-rhamnose biosynthesis: 1, 3
- MetaCyc:L-serine biosynthesis II: 1, 2
- MetaCyc:UDP-alpha-D-glucuronate biosynthesis (from myo-inositol): 1, 1
- MetaCyc:trehalose biosynthesis I: 1, 13
- MetaCyc:glycine biosynthesis: 1, 2
- MetaCyc:UDP-alpha-D-glucuronate biosynthesis (from UDP-glucose): 1, 4
- MetaCyc:L-methionine degradation I (to L-homocysteine): 1, 2
- MetaCyc:sphingolipid biosynthesis (plants): 1, 3

Biomass reaction BiomassRxn (biomass): 5 H2O, water + 10 Adenosine 5-triphosphate + Nicotinamide adenine dinucleotide + 6 Nicotinamide adenine dinucleotide phosphate - reduced + 2.5 O2, oxygen + Glucose + 5 H+, proton + Pigments + Proteins + Lipid + Starch, X+5 glucose units + Secondary metabolites and precursors prod. in chloroplast => 5 Nicotinamide adenine dinucleotide phosphate + 10 Adenosine 5-diphosphate + 10 Orthophosphate

Biomass reaction PigmentPool (biomass): 0.1305 beta-Carotene + [PR010401] Chlorophyll_a + 0.3212 [PR010401] Chlorophyll_b + 0.0112 Zeaxanthin + 0.0112 Antheraxanthin + 0.1497 Lutein + 0.0596 neoxanthin + 0.0112 Violaxanthin => Pigments